A KEGG organism pathway
Organism: Pseudomonas solani PSBB082 (Prokaryotes > Bacteria > other Gammaproteobacteria > Pseudomonas)
The steps and any description are KEGG's general ones. This genome's genes are matched to them by orthology.
Only part of this genome's gene assignments is listed here.

## Reaction sequence 1
Step 1: L-Proline => (S)-1-Pyrroline-5-carboxylate. L-Proline + Quinone <=> (S)-1-Pyrroline-5-carboxylate + Hydroquinone (R01253, EC 1.5.5.2). Catalysed by RHH-type transcriptional regulator, proline utilization regulon repressor / proline dehydrogenase / delta 1-pyrroline-5-carboxylate dehydrogenase: putA (ACSC9U_14125).
Step 2: (S)-1-Pyrroline-5-carboxylate <=> L-Glutamate 5-semialdehyde. L-Glutamate 5-semialdehyde <=> (S)-1-Pyrroline-5-carboxylate + H2O (R03314). Non-enzymatic.
Step 3: L-Glutamate 5-semialdehyde => L-Glutamate. L-Glutamate 5-semialdehyde + NADP+ + H2O <=> L-Glutamate + NADPH + H+ (R13148, EC 1.2.1.88). Catalysed by RHH-type transcriptional regulator, proline utilization regulon repressor / proline dehydrogenase / delta 1-pyrroline-5-carboxylate dehydrogenase: putA.

## Reaction sequence 2 (genes listed for only part of it)
Step 1: L-Arginine => N2-Succinyl-L-arginine. Succinyl-CoA + L-Arginine <=> CoA + N2-Succinyl-L-arginine (R00832, EC 2.3.1.109). Catalysed by arginine N-succinyltransferase: aruF (ACSC9U_04100), astA (ACSC9U_04105).
Step 2: N2-Succinyl-L-arginine => N2-Succinyl-L-ornithine. N2-Succinyl-L-arginine + 2 H2O <=> N2-Succinyl-L-ornithine + CO2 + 2 Ammonia (R04189, EC 3.5.3.23). Catalysed by succinylarginine dihydrolase: astB (ACSC9U_04115).
Step 3: N2-Succinyl-L-ornithine => N-Succinyl-L-glutamate 5-semialdehyde. Reaction R04217.
Step 4: N-Succinyl-L-glutamate 5-semialdehyde => N-Succinyl-L-glutamate. N-Succinyl-L-glutamate 5-semialdehyde + NAD+ + H2O <=> N-Succinyl-L-glutamate + NADH + H+ (R05049, EC 1.2.1.71). Catalysed by succinylglutamic semialdehyde dehydrogenase: astD (ACSC9U_04110).
Step 5: N-Succinyl-L-glutamate => L-Glutamate. Reaction R00411.

## Further reactions
S-Adenosyl-L-methionine => S-Adenosylmethioninamine. S-Adenosyl-L-methionine + H+ <=> S-Adenosylmethioninamine + CO2 (R00178, EC 4.1.1.50). Catalysed by S-adenosylmethionine decarboxylase: speD (ACSC9U_28860).
L-Glutamate => L-Glutamyl 5-phosphate. ATP + L-Glutamate <=> ADP + L-Glutamyl 5-phosphate (R00239, EC 2.7.2.11). Catalysed by glutamate 5-kinase: proB (ACSC9U_20495).
L-Ornithine => Putrescine. L-Ornithine <=> Putrescine + CO2 (R00670, EC 4.1.1.17). Catalysed by ornithine decarboxylase: ACSC9U_20140.
Agmatine => N-Carbamoylputrescine. Agmatine + H2O <=> N-Carbamoylputrescine + Ammonia (R01416, EC 3.5.3.12). Catalysed by agmatine deiminase: aguA (ACSC9U_04805), aguA (ACSC9U_24115).
N-Carbamoylputrescine => Putrescine. N-Carbamoylputrescine + H2O <=> Putrescine + CO2 + Ammonia (R01152, EC 3.5.1.53). Catalysed by N-carbamoylputrescine amidase: aguB (ACSC9U_24110).
L-Glutamate 5-semialdehyde => L-Glutamate. L-Glutamate 5-semialdehyde + NAD+ + H2O <=> L-Glutamate + NADH + H+ (R00245, EC 1.2.1.88). Catalysed by RHH-type transcriptional regulator, proline utilization regulon repressor / proline dehydrogenase / delta 1-pyrroline-5-carboxylate dehydrogenase: putA.
(S)-1-Pyrroline-5-carboxylate => L-Glutamate. (S)-1-Pyrroline-5-carboxylate + NAD+ + 2 H2O <=> L-Glutamate + NADH + H+ (R00707, EC 1.2.1.88). Catalysed by RHH-type transcriptional regulator, proline utilization regulon repressor / proline dehydrogenase / delta 1-pyrroline-5-carboxylate dehydrogenase: putA.
L-4-Hydroxyglutamate semialdehyde => L-erythro-4-Hydroxyglutamate. L-erythro-4-Hydroxyglutamate + NADH + H+ <=> L-4-Hydroxyglutamate semialdehyde + NAD+ + H2O (R05051, EC 1.2.1.88). Catalysed by RHH-type transcriptional regulator, proline utilization regulon repressor / proline dehydrogenase / delta 1-pyrroline-5-carboxylate dehydrogenase: putA.
L-1-Pyrroline-3-hydroxy-5-carboxylate => L-erythro-4-Hydroxyglutamate. L-1-Pyrroline-3-hydroxy-5-carboxylate + NAD+ + 2 H2O <=> L-erythro-4-Hydroxyglutamate + NADH + H+ (R04444, EC 1.2.1.88). Catalysed by RHH-type transcriptional regulator, proline utilization regulon repressor / proline dehydrogenase / delta 1-pyrroline-5-carboxylate dehydrogenase: putA.
L-1-Pyrroline-3-hydroxy-5-carboxylate => L-erythro-4-Hydroxyglutamate. L-1-Pyrroline-3-hydroxy-5-carboxylate + NADP+ + 2 H2O <=> L-erythro-4-Hydroxyglutamate + NADPH + H+ (R04445, EC 1.2.1.88). Catalysed by RHH-type transcriptional regulator, proline utilization regulon repressor / proline dehydrogenase / delta 1-pyrroline-5-carboxylate dehydrogenase: putA.

The pathway described above: Arginine and proline metabolism - Pseudomonas solani PSBB082
KEGG pathway psob00330
Class: Metabolism > Amino acid metabolism

## Modules complete in this genome
Proline degradation, proline => glutamate (M00970)
